Arginine and proline metabolism in Xanthomonas translucens pv. undulosa
Subsystem of KBase model GCF_001021935.1, a genome-scale metabolic model of Xanthomonas translucens pv. undulosa. It holds 25 reactions and 22 genes.
The model file names no subsystems; reactions are grouped by the subsystem or pathway that their identifiers have in BiGG, VMH, KEGG or MetaCyc, so a group may be only a fragment of its pathway.

reaction | equation | compartment | EC | gene rule | PMID
rxn02360_c0: trans-4-Hydroxy-L-proline 2-epimerase | trans-4-Hydroxy-L-proline ⇌ cis-4-Hydroxy-D-proline | cytosol | 5.1.1.8 | FD63_RS06865 | -
rxn02946_c0: cis-4-Hydroxy-D-proline:oxygen oxidoreductase (deaminating) | O2 + cis-4-Hydroxy-D-proline → H2O2 + H+ + 1-Pyrroline-4-hydroxy-2-carboxylate | cytosol | 1.4.3.3 | FD63_RS06870 | -
rxn01635_c0: 1-Pyrroline-4-hydroxy-2-carboxylate aminohydrolase (decyclizing) | NH3 + 2,5-Dioxopentanoate → H2O + H+ + 1-Pyrroline-4-hydroxy-2-carboxylate | cytosol | 3.5.4.22 | FD63_RS06885 | -
rxn09188_c0: Proline dehydrogenase | FAD + L-Proline ⇌ FADH2 + 1-Pyrroline-5-carboxylate | cytosol | 1.5.99.8 | FD63_RS01920 | -
rxn00931_c0: L-Proline:NADP+ 5-oxidoreductase | NADP + L-Proline ⇌ NADPH + 2 H+ + 1-Pyrroline-5-carboxylate | cytosol | 1.5.1.2 | FD63_RS12855 | -
rxn00929_c0: L-Proline:NAD+ 5-oxidoreductase | NAD + L-Proline ⇌ NADH + 2 H+ + 1-Pyrroline-5-carboxylate | cytosol | 1.5.1.2 | FD63_RS12855 | -
rxn02071_c0: D-Proline:oxygen oxidoreductase (deaminating) | O2 + D-Proline → H2O2 + H+ + 1-Pyrroline-2-carboxylate | cytosol | 1.4.3.3 | FD63_RS06870 | -
rxn01637_c0: N2-Acetyl-L-ornithine:2-oxoglutarate aminotransferase | 2-Oxoglutarate + N-Acetylornithine ⇌ L-Glutamate + 2-Acetamido-5-oxopentanoate | cytosol | 2.6.1.11 | FD63_RS14695 and FD63_RS07025 | -
rxn00179_c0: ATP:L-glutamate 5-phosphotransferase | ATP + L-Glutamate ⇌ ADP + L-Glutamyl 5-phosphate | cytosol | 2.7.2.11 | FD63_RS07270 | -
rxn02373_c0: L-glutamate-5-semialdehyde:NADP+ 5-oxidoreductase (phosphorylating) | NADPH + H+ + L-Glutamyl 5-phosphate → NADP + Phosphate + L-Glutamate5-semialdehyde | cytosol | 1.2.1.41 | FD63_RS07275 | -
rxn02374_c0: L-glutamate 5-semialdehyde dehydratase (spontaneous) | L-Glutamate5-semialdehyde → H2O + H+ + 1-Pyrroline-5-carboxylate | cytosol | - | - | -
rxn00183_c0: L-Glutamate 5-semialdehyde:NAD+ oxidoreductase | H2O + NAD + L-Glutamate5-semialdehyde → NADH + L-Glutamate + 2 H+ | cytosol | 1.2.1.88, 1.5.1.12 | FD63_RS01920 | -
rxn00192_c0: Acetyl-CoA:L-glutamate N-acetyltransferase | Acetyl-CoA + L-Glutamate → CoA + H+ + N-Acetyl-L-glutamate | cytosol | 2.3.1.1 | FD63_RS14215 and FD63_RS07245 and FD63_RS15610 | -
rxn01917_c0: ATP:N-acetyl-L-glutamate 5-phosphotransferase | ATP + N-Acetyl-L-glutamate ⇌ ADP + n-acetylglutamyl-phosphate | cytosol | 2.7.2.8 | FD63_RS07240 | -
rxn02465_c0: N-acetyl-L-glutamate-5-semialdehyde:NADP+ 5-oxidoreductase (phosphrylating) | NADPH + H+ + n-acetylglutamyl-phosphate → NADP + Phosphate + 2-Acetamido-5-oxopentanoate | cytosol | 1.2.1.38 | FD63_RS07250 | -
rxn02275_c0: 4-Guanidinobutanamide amidohydrolase | H2O + 4-Guanidinobutanamide → NH3 + 4-Guanidinobutanoate | cytosol | 3.5.1.4 | FD63_RS08635 and FD63_RS09045 | -
rxn00405_c0: L-arginine carboxy-lyase (agmatine-forming) | L-Arginine + H+ → CO2 + Agmatine | cytosol | 4.1.1.19 | FD63_RS01720 | -
rxn01029_c0: Agmatine iminohydrolase | H2O + Agmatine → NH3 + N-Carbamoylputrescine | cytosol | 3.5.3.12 | FD63_RS09050 | -
rxn05012_c0: carbamoyl-phosphate:N2-acetyl-L-ornithine carbamoyltransferase | Carbamoylphosphate + N-Acetylornithine → Phosphate + H+ + N-Acetyl-L-citrulline | cytosol | 2.1.3.9 | FD63_RS07225 | -
rxn00469_c0: N2-Acetyl-L-ornithine amidohydrolase | H2O + N-Acetylornithine ⇌ Acetate + Ornithine | cytosol | 3.5.1.14, 3.5.1.16 | FD63_RS07235 | -
rxn01019_c0: Carbamoyl-phosphate:L-ornithine carbamoyltransferase | Ornithine + Carbamoylphosphate → Phosphate + H+ + Citrulline | cytosol | 2.1.3.3 | - | -
rxn00470_c0: L-ornithine carboxy-lyase (putrescine-forming) | Ornithine + H+ → CO2 + Putrescine | cytosol | 4.1.1.17 | - | -
rxn02359_c0: trans-4-Hydroxy-L-proline:(acceptor) oxidoreductase | FAD + trans-4-Hydroxy-L-proline ⇌ FADH2 + 3-Hydroxy-L-1-pyrroline-5-carboxylate | cytosol | 1.5.-.- | FD63_RS01920 | -
rxn01459_c0: 4-Aminobutyraldehyde:NAD+ oxidoreductase | H2O + NADP + 4-Aminobutanal → NADPH + 2 H+ + GABA | cytosol | 1.2.1.3 | FD63_RS18475 and FD63_RS11480 | -
rxn01851_c0: 4-aminobutanal:NAD+ 1-oxidoreductase | H2O + NAD + 4-Aminobutanal → NADH + 2 H+ + GABA | cytosol | 1.2.1.-, 1.2.1.19, 1.2.1.3 | FD63_RS18475 and FD63_RS11480 | -